A KEGG organism pathway
Organism: Enterobacter sp. LU1 (Prokaryotes > Bacteria > Enterobacteria > Enterobacter)
Derived from the reference map by orthology, which does not show that the pathway is active here.
Only part of this genome's gene assignments is listed here.

## Reactions
  Succinate semialdehyde => Succinate. Succinate semialdehyde + NAD+ + H2O <=> Succinate + NADH + H+ (R00713, EC 1.2.1.16, 1.2.1.24). Catalysed by succinate-semialdehyde dehydrogenase: sad (FZF21_21400).
  Succinate semialdehyde => Succinate. Succinate semialdehyde + NADP+ + H2O <=> Succinate + NADPH + H+ (R00714, EC 1.2.1.16). Catalysed by succinate-semialdehyde dehydrogenase: sad.
  Succinate <=> Fumarate. Quinone + Succinate <=> Hydroquinone + Fumarate (R02164, EC 1.3.5.1). Catalysed by succinate dehydrogenase flavoprotein subunit: sdhA (FZF21_03385); succinate dehydrogenase membrane anchor subunit: sdhD (FZF21_03390); succinate dehydrogenase flavoprotein subunit: frdA (FZF21_07980); succinate dehydrogenase iron-sulfur subunit: frdB (FZF21_07985); succinate dehydrogenase subunit C: frdC (FZF21_07990); succinate dehydrogenase subunit D: frdD (FZF21_07995).
  Pyruvate => Acetyl-CoA. Acetyl-CoA + Formate <=> CoA + Pyruvate (R00212, EC 2.3.1.54). Catalysed by formate C-acetyltransferase: pflB (FZF21_02350), pflB (FZF21_13215).
  Pyruvate => (S)-2-Acetolactate. (S)-2-Acetolactate + CO2 <=> 2 Pyruvate (R00226, EC 2.2.1.6). Catalysed by acetolactate synthase I/III small subunit: ilvN (FZF21_06415), ilvN (FZF21_09835); acetolactate synthase II small subunit: ilvM (FZF21_10910).
  Pyruvate => Acetyl-CoA. 2 Reduced ferredoxin + Acetyl-CoA + CO2 + 2 H+ <=> 2 Oxidized ferredoxin + Pyruvate + CoA (R01196, EC 1.2.7.1). Catalysed by pyruvate-ferredoxin/flavodoxin oxidoreductase: nifJ (FZF21_20720).
  Butanal => Butanoyl-CoA. Butanal + CoA + NAD+ <=> Butanoyl-CoA + NADH + H+ (R01172, EC 1.2.1.10). Catalysed by acetaldehyde dehydrogenase / alcohol dehydrogenase: adhE (FZF21_20165).
  Crotonoyl-CoA <=> (S)-3-Hydroxybutanoyl-CoA. (S)-3-Hydroxybutanoyl-CoA <=> Crotonoyl-CoA + H2O (R03026, EC 4.2.1.17). Catalysed by 3-hydroxyacyl-CoA dehydrogenase / enoyl-CoA hydratase / 3-hydroxybutyryl-CoA epimerase: fadJ (FZF21_17250); 3-hydroxyacyl-CoA dehydrogenase / enoyl-CoA hydratase / 3-hydroxybutyryl-CoA epimerase / enoyl-CoA isomerase: fadB (FZF21_11165).
  (S)-3-Hydroxybutanoyl-CoA <=> Acetoacetyl-CoA. (S)-3-Hydroxybutanoyl-CoA + NAD+ <=> Acetoacetyl-CoA + NADH + H+ (R01975, EC 1.1.1.35). Catalysed by 3-hydroxyacyl-CoA dehydrogenase / enoyl-CoA hydratase / 3-hydroxybutyryl-CoA epimerase: fadJ; 3-hydroxyacyl-CoA dehydrogenase / enoyl-CoA hydratase / 3-hydroxybutyryl-CoA epimerase / enoyl-CoA isomerase: fadB.
  (S)-3-Hydroxybutanoyl-CoA <=> (R)-3-Hydroxybutanoyl-CoA (R03276, EC 5.1.2.3). Catalysed by 3-hydroxyacyl-CoA dehydrogenase / enoyl-CoA hydratase / 3-hydroxybutyryl-CoA epimerase: fadJ; 3-hydroxyacyl-CoA dehydrogenase / enoyl-CoA hydratase / 3-hydroxybutyryl-CoA epimerase / enoyl-CoA isomerase: fadB.
  4-Hydroxybutanoic acid <=> Succinate semialdehyde. 4-Hydroxybutanoic acid + NAD+ <=> Succinate semialdehyde + NADH + H+ (R01644, EC 1.1.1.61). Catalysed by 4-hydroxybutyrate dehydrogenase / sulfolactaldehyde 3-reductase: yihU (FZF21_10400).

This pathway is Butanoate metabolism - Enterobacter sp. LU1.
KEGG pathway entl00650
Class: Metabolism > Carbohydrate metabolism
